One subsystem of Lactobacillus plantarum strain P31 (Tjmoutinho/Lactobacillus), a genome-scale metabolic model of Lactiplantibacillus plantarum: 3 reactions and 2 genes.
The model file names no subsystems; reactions are grouped by the subsystem or pathway that their identifiers have in BiGG, VMH, KEGG or MetaCyc, so a group may be only a fragment of its pathway.

- L-3-Aminobutyryl-CoA ⇌ NH3 + H+ + Crotonyl-CoA in the cytosol. L-3-Aminobutyryl-CoA ammonia-lyase (EC 4.3.1.14), encoded by 1590_._328_._peg_._2741.
- 2-Oxo-6-aminocaproate → H2O + H+ + delta1-Piperideine-2-carboxylate in the cytosol. 6-Amino-2-oxohexanoate cyclation, no gene assigned.
- H2O + NADP + Lysopine ⇌ NADPH + Pyruvate + L-Lysine + H+ in the cytosol. N2-(D-1-carboxylethyl)-L-lysine:NADP+ oxidoreductase (L-lysine-forming) (EC 1.5.1.16), encoded by 1590_._328_._peg_._2910.

Subsystem: Lysine degradation